# Porphyrin Metabolism (SMP0440889)

Organism: Escherichia coli IAI1
Category: Metabolite Pathway / Metabolic

## Summary
The metabolism of porphyrin begins with with glutamic acid being processed by an ATP-driven glutamyl-tRNA synthetase by interacting with hydrogen ion and tRNA(Glu), resulting in amo, pyrophosphate and L-glutamyl-tRNA(Glu) Glutamic acid. Glutamic acid can be obtained as a result of L-glutamate metabolism pathway, glutamate / aspartate : H+ symporter GltP, glutamate:sodium symporter or a glutamate / aspartate ABC transporter . L-glutamyl-tRNA(Glu) Glutamic acid interacts with a NADPH glutamyl-tRNA reductase resulting in a NADP, a tRNA(Glu) and a (S)-4-amino-5-oxopentanoate. This compound interacts with a glutamate-1-semialdehyde aminotransferase resulting a 5-aminolevulinic acid. This compound interacts with a porphobilinogen synthase resulting in a hydrogen ion, water and porphobilinogen. The latter compound interacts with water resulting in hydroxymethylbilane synthase resulting in ammonium, and hydroxymethylbilane. Hydroxymethylbilane can either be dehydrated to produce uroporphyrinogen I or interact with a uroporphyrinogen III synthase resulting in a water molecule and a uroporphyrinogen III. Uroporphyrinogen I interacts with hydrogen ion through a uroporphyrinogen decarboxylase resulting in a carbon dioxide and a coproporphyrinogen I Uroporphyrinogen III can be metabolized into precorrin by interacting with a S-adenosylmethionine through a siroheme synthase resulting in hydrogen ion, an s-adenosylhomocysteine and a precorrin-1. On the other hand, Uroporphyrinogen III interacts with hydrogen ion through a uroporphyrinogen decarboxylase resulting in a carbon dioxide and a Coproporphyrinogen III. Precorrin-1 reacts with a S-adenosylmethionine through a siroheme synthase resulting in a S-adenosylhomocysteine and a Precorrin-2. The latter compound is processed by a NAD dependent uroporphyrin III C-methyltransferase [multifunctional] resulting in a NADH and a sirohydrochlorin. This compound then interacts with Fe 2+ uroporphyrin III C-methyltransferase [multifunctional] resulting in a hydrogen ion and a siroheme. The siroheme is then processed in sulfur metabolism pathway. Uroporphyrinogen III can be processed in anaerobic or aerobic condition. Anaerobic: Uroporphyrinogen III interacts with an oxygen molecule, a hydrogen ion through a coproporphyrinogen III oxidase resulting in water, carbon dioxide and protoporphyrinogen IX. The latter compound then interacts with an 3 oxygen molecule through a protoporphyrinogen oxidase resulting in 3 hydrogen peroxide and a Protoporphyrin IX Aerobic: Uroporphyrinogen III reacts with S-adenosylmethionine through a coproporphyrinogen III dehydrogenase resulting in carbon dioxide, 5-deoxyadenosine, L-methionine and protoporphyrinogen IX. The latter compound interacts with a meanquinone through a protoporphyrinogen oxidase resulting in protoporphyrin IX. The protoporphyrin IX interacts with Fe 2+ through a ferrochelatase resulting in a hydrogen ion and a ferroheme b. The ferroheme b can either be incorporated into the oxidative phosphorylation as a cofactor of the enzymes involved in that pathway or it can interact with hydrogen peroxide through a catalase HPII resulting in a heme D. Heme D can then be incorporated into the oxidative phosphyrlation pathway as a cofactor of the enzymes involved in that pathway. Ferroheme b can also interact with water and a farnesyl pyrophosphate through a heme O synthase resulting in a release of pyrophosphate and heme O. Heme O is then incorporated into the Oxidative phosphorylation pathway.

## References
PMID 3015933, PMID 2201777, PMID 9205837, PMID 2548996, PMID 2664455, PMID 1569081, PMID 2656410, PMID 2464127, PMID 9278503, PMID 3529035, PMID 3054815, PMID 1379743